Phosphatidylethanolamine Biosynthesis PE(20:4(5Z,8Z,11Z,13E)-OH(15S)/18:0) (SMP0127436, PW129055)

Organism: Homo sapiens
Category: Metabolic

Description
Phosphatidylethanolamines (PE) are a class of phospholipids that incorporate a phosphoric acid headgroup into a diacylglycerol backbone. They are the second most abundant phospholipid in eukaryotic cell membranes, and contrary to phosphatidylcholine, it is concentrated with phosphatidylserine in the cell membrane's inner leaflet. In Homo sapiens, there exist two phosphatidylethanolamine biosynthesis pathways. In the visualization, all enzymes that are dark green in colour are membrane-localized. The first pathway synthesizes phosphatidylethanolamine from ethanolamine via the Kennedy pathway. First, the cytosol-localized enzyme choline/ethanolamine kinase catalyzes the conversion of choline into phosphocholine. Second, choline-phosphate cytidylyltransferase, localized to the endoplasmic reticulum membrane, catalyzes the conversion of phosphocholine to CDP-choline. Last, choline/ethanolaminephosphotransferase catalyzes phosphatidylcholine biosynthesis from CDP-choline. It requires either magnesium or manganese ions as cofactors. Phosphatidylethanolamine is also synthesized from phosphatidylserine at the mitochondrial inner membrane by phosphatidylserine decarboxylase. Phosphatidylserine, itself, is synthesized using a base-exchange reaction with phosphatidylcholine. This reaction is catalyzed by phosphatidylserine synthase which is located in the endoplasmic reticulum membrane.

Reactions among these elements
1. Ethanolamine + Adenosine triphosphate => O-Phosphoethanolamine + Adenosine diphosphate + Hydrogen Ion; catalysed by Choline/ethanolamine kinase (CHKA)
2. Cytidine triphosphate + O-Phosphoethanolamine => Pyrophosphate + CDP-ethanolamine; catalysed by Ethanolamine-phosphate cytidylyltransferase (PCYT2)

Proteins
Choline/ethanolamine kinase (CHKB, Q9Y259); Ethanolamine-phosphate cytidylyltransferase (PCYT2, Q99447); PhosphatidylSerine SYnthase; Choline/EthanolaminePhosphoTransferase

Genes in the diagram
CHKA, PTDSS1, PISD, CEPT1

Metabolites
Adenosine diphosphate; Adenosine triphosphate; Carbon dioxide; CDP-ethanolamine; Choline; Cytidine monophosphate; Cytidine triphosphate; Ethanolamine; Hydrogen Ion; L-Serine; O-Phosphoethanolamine; Phosphatidylcholine; Pyrophosphate

References
PMID 22791820, PMID 10893425, PMID 19915674, PMID 1618328, PMID 16554811, PMID 15489334, PMID 9083101, PMID 14702039